Unassigned in Salmonella enterica subsp enterica serovar Enteritidis str 648901 39 2
Subsystem of AGORA2 Salmonella enterica subsp enterica serovar Enteritidis str 648901 39 2, a genome-scale metabolic model of Salmonella enterica subsp enterica serovar Enteritidis str 648901 39 2, version 2.01. It holds 6 reactions and 18 genes.

1. Oxaloacetate Decarboxylase, EC 1.1.1.38, 1.1.1.40, 4.1.1.-, 4.1.1.3
   proton + Oxaloacetate => Carbon dioxide + Pyruvate  (cytosol)
   Genes: (SEEE1616_RS30465 or SEEE1616_RS31440) or (SEEE1616_RS37755 or SEEE1616_RS30470 or SEEE1616_RS31445 or SEEE1616_RS35515) or SEEE1616_RS41660

2. Propanoate:CoA ligase (AMP-forming) irreversible
   ATP + proton + Propionate => Propinol adenylate + Diphosphate  (cytosol)
   Genes: SEEE1616_RS46025 or WP_000083871.1

3. Propinol Adenylate:Coa Ligase (AMP-Forming) Ec:6.2.1.17 Ec:6.2.1.1
   Propinol adenylate + Coenzyme A <=> AMP + proton + Propanoyl-CoA  (cytosol)
   Genes: WP_000083871.1 or SEEE1616_RS46025

4. ATP:(R)-Glycerate 3-Phosphotransferase Ec:2.7.1.31
   ATP + D-glycerate => 3-Phospho-D-glycerate + ADP + proton  (cytosol)
   Genes: (WP_000706327.1 or SEEE1616_RS29320 or WP_000706485.1 or WP_000706370.1 or SEEE1616_RS26435 or SEEE1616_RS37155) or (SEEE1616_RS28610 or SEEE1616_RS27065)

5. Isocitrate:NADP+ Oxidoreductase (Decarboxylating) Ec:1.1.1.42
   Isocitrate + Nicotinamide adenine dinucleotide phosphate <=> oxalatosuccinate(3-) + proton + Nicotinamide adenine dinucleotide phosphate - reduced  (cytosol)
   Genes: SEEE1616_RS47420

6. Oxalosuccinate:NADP+ Oxidoreductase (Decarboxylating) Ec:1.1.1.42
   oxalatosuccinate(3-) + proton => 2-Oxoglutarate + Carbon dioxide  (cytosol)
   Genes: SEEE1616_RS47420

Genes: SEEE1616_RS30465, SEEE1616_RS31440, SEEE1616_RS37755, SEEE1616_RS30470, SEEE1616_RS31445, SEEE1616_RS35515, SEEE1616_RS41660, SEEE1616_RS47420, WP_000083871.1, SEEE1616_RS46025, WP_000706327.1, SEEE1616_RS29320, WP_000706485.1, WP_000706370.1, SEEE1616_RS26435, SEEE1616_RS37155, SEEE1616_RS28610, SEEE1616_RS27065